Cardiolipin Biosynthesis CL(22:5(7Z,10Z,13Z,16Z,19Z)/20:2(11Z,14Z)/14:0/18:4(6Z,9Z,12Z,15Z)) (SMP0247555)

Organism: Homo sapiens
Category: Metabolite Pathway / Metabolic

Summary
Cardiolipin (CL) is an important component of the inner mitochondrial membrane where it constitutes about 20% of the total lipid composition. It is essential for the optimal function of numerous enzymes that are involved in mitochondrial energy metabolism (Wikipedia). Cardiolipin biosynthesis occurs mainly in the mitochondria, but there also exists an alternative synthesis route for CDP-diacylglycerol that takes place in the endoplasmic reticulum. This second route may supplement this pathway. All membrane-localized enzymes are coloured dark green in the image. First, dihydroxyacetone phosphate (or glycerone phosphate) from glycolysis is used by the cytosolic enzyme glycerol-3-phosphate dehydrogenase [NAD(+)] to synthesize sn-glycerol 3-phosphate. Second, the mitochondrial outer membrane enzyme glycerol-3-phosphate acyltransferase esterifies an acyl-group to the sn-1 position of sn-glycerol 3-phosphate to form 1-acyl-sn-glycerol 3-phosphate (lysophosphatidic acid or LPA). Third, the enzyme 1-acyl-sn-glycerol-3-phosphate acyltransferase converts LPA into phosphatidic acid (PA or 1,2-diacyl-sn-glycerol 3-phosphate) by esterifying an acyl-group to the sn-2 position of the glycerol backbone. PA is then transferred to the inner mitochondrial membrane to continue cardiolipin synthesis. Fourth, magnesium-dependent phosphatidate cytidylyltransferase catalyzes the conversion of PA into CDP-diacylglycerol. Fifth, CDP-diacylglycerol--glycerol-3-phosphate 3-phosphatidyltransferase synthesizes phosphatidylglycerophosphate (PGP). Sixth, phosphatidylglycerophosphatase and protein-tyrosine phosphatase dephosphorylates PGP to form phosphatidylglycerol (PG). Last, cardiolipin synthase catalyzes the synthesis of cardiolipin by transferring a phosphatidyl group from a second CDP-diacylglycerol to PG. It requires a divalent metal cation cofactor.

Reactions among these elements
1. Dihydroxyacetone phosphate + NADH => Glycerol 3-phosphate + NAD; enzyme: Glycerol-3-phosphate dehydrogenase [NAD(+)], cytoplasmic (GPD1)
2. Clupanodonoyl-CoA + Glycerol 3-phosphate => Coenzyme A + LysoPA(22:5(7Z,10Z,13Z,16Z,19Z)/0:0); enzyme: Glycerol-3-phosphate acyltransferase (GPAM)

Proteins
Glycerol-3-phosphate dehydrogenase [NAD(+)], cytoplasmic (GPD1, P21695); 1-Acyl-sn-glycerol-3-phosphate acyltransferase epsilon (AGPAT5, Q9NUQ2); Phosphatidate cytidylyltransferase 2 (CDS2, O95674); CDP-diacylglycerol--glycerol-3-phosphate 3-phosphatidyltransferase, mitochondrial (PGS1, Q32NB8); Phosphatidylglycerophosphatase and protein-tyrosine phosphatase 1 (PTPMT1, Q8WUK0); Cardiolipin synthase (CRLS1, Q9UJA2); Glycerol-3-phosphate acyltransferase

Genes in the diagram
GPAM

Metabolites
Clupanodonoyl-CoA; Coenzyme A; Cytidine monophosphate; Cytidine triphosphate; Dihydroxyacetone phosphate; Eicosadienoyl-CoA; Glycerol 3-phosphate; Hydrogen Ion; LysoPA(22:5(7Z,10Z,13Z,16Z,19Z)/0:0); NAD; NADH; PA(22:5(7Z,10Z,13Z,16Z,19Z)/20:2(11Z,14Z)); PG(16:0/16:0); Phosphate; Pyrophosphate; Water

References
PMID 16678169, PMID 21173190, PMID 22409430, PMID 18238778, PMID 16460752, PMID 24549054, PMID 7772607, PMID 14702039, PMID 17974005